Butanoate metabolism in Yarrowia lipolytica
Subsystem of v4.1.2 (Halion1/dFBA-Y.lipo), a genome-scale metabolic model of Yarrowia lipolytica. It holds 9 reactions and 8 genes.

1. 2-aceto-2-hydroxybutanoate synthase, EC 2.2.1.6
   2-oxobutanoate + H+ + pyruvate → (S)-2-acetyl-2-hydroxybutanoate + carbon dioxide  (mitochondrion)
   Genes: YALI0C00253g or (YALI0C09636g and YALI0C00253g)
   Evidence: PMID 8972574
   Note: Reaction included due to orthology and bidirectional BLAST with S. cerevisiae gene, added by getModelFromHomology, manual curated grRules

2. acetolactate synthase, EC 2.2.1.6
   H+ + 2 pyruvate → 2-acetyllactic acid + carbon dioxide  (mitochondrion)
   Genes: YALI0C00253g or (YALI0C09636g and YALI0C00253g)
   Evidence: PMID 8972574
   Note: Reaction included due to orthology and bidirectional BLAST with S. cerevisiae gene, added by getModelFromHomology, manual curated grRules

3. acetyl-CoA C-acetyltransferase, EC 2.3.1.9
   2 acetyl-CoA → acetoacetyl-CoA + coenzyme A  (cytoplasm)
   Genes: YALI0B08536g or YALI0E11099g

4. hydroxymethylglutaryl CoA synthase, EC 2.3.3.10
   acetoacetyl-CoA + acetyl-CoA + H2O → 3-hydroxy-3-methylglutaryl-CoA + coenzyme A + H+  (cytoplasm)
   Genes: YALI0F30481g
   Note: Reaction included due to orthology and bidirectional BLAST with S. cerevisiae gene, added by getModelFromHomology

5. acetyl-CoA C-acetyltransferase, EC 2.3.1.9
   2 acetyl-CoA → acetoacetyl-CoA + coenzyme A  (mitochondrion)
   Genes: YALI0B08536g or YALI0E11099g

6. hydroxymethylglutaryl CoA synthase, EC 2.3.3.10
   acetoacetyl-CoA + acetyl-CoA + H2O → 3-hydroxy-3-methylglutaryl-CoA + coenzyme A + H+  (mitochondrion)
   Genes: YALI0F30481g
   Note: Reaction included due to orthology and bidirectional BLAST with S. cerevisiae gene, added by getModelFromHomology

7. 4-aminobutyrate transaminase, EC 2.6.1.19
   2-oxoglutarate + gamma-aminobutyrate → L-glutamate + succinic semialdehyde  (cytoplasm)
   Genes: YALI0E18238g
   Evidence: PMID 10590462
   Note: Reaction included due to bidirectional BLAST with S. cerevisiae gene, added by getModelFromHomology

8. glutamate decarboxylase, EC 4.1.1.15
   H+ + L-glutamate → carbon dioxide + gamma-aminobutyrate  (cytoplasm)
   Genes: YALI0F08415g
   Evidence: PMID 11031268
   Note: Reaction included due to orthology and bidirectional BLAST with S. cerevisiae gene, added by getModelFromHomology

9. succinate-semialdehyde dehydrogenase (NADP), EC 1.2.1.16
   H2O + NADP(+) + succinic semialdehyde → 2 H+ + NADPH + succinate  (cytoplasm)
   Genes: YALI0F26191g
   Evidence: PMID 11031268
   Note: Reaction included due to bidirectional BLAST with S. cerevisiae gene, added by getModelFromHomology